Fatty acid biosynthesis in Acinetobacter baumannii ATCC 17978
Subsystem of Acinetobacter baumannii ATCC 17978 (ModelSEED/ProjectNotebooks), a genome-scale metabolic model of Acinetobacter baumannii ATCC 17978. It holds 32 reactions and 17 genes.
The model file names no subsystems; reactions are grouped by the subsystem or pathway that their identifiers have in BiGG, VMH, KEGG or MetaCyc, so a group may be only a fragment of its pathway.

1. Palmitate:CoA ligase (AMP-forming) (rxn00947), EC 6.2.1.3
   Palmitate + CoA + H+ + ATP → PPi + Palmitoyl-CoA + AMP  (cytosol)
   Genes: peg_211 or peg_212 or peg_1910 or peg_1429 or peg_402

2. hexadecanoyl-ACP:[acyl-carrier-protein] transferase (rxn05458)
   hexadecanoyl-acp + CoA ⇌ Palmitoyl-CoA + ACP  (cytosol)
   Genes: peg_843

3. malonyl-ACP:[acyl-carrier-protein] transferase (rxn05465), EC 2.3.1.39, 2.3.1.85, 2.3.1.86
   Malonyl-CoA + ACP ⇌ Malonyl-acyl-carrierprotein- + CoA  (cytosol)
   Genes: peg_843

4. hexanoyl-[acyl-carrier protein]:malonyl-[acyl-carrier-protein] (rxn05350), EC 2.3.1.179, 2.3.1.180, 2.3.1.41
   Malonyl-acyl-carrierprotein- + Hexanoyl-ACP + H+ → 3-oxooctanoyl-acp + CO2 + ACP  (cytosol)
   Genes: peg_1250 or peg_107 or peg_885 or peg_886

5. (3R)-3-Hydroxyoctanoyl-[acyl-carrier-protein]:NADP+ oxidoreductase (rxn05341), EC 1.1.1.100, 2.3.1.85, 2.3.1.86
   NADP + (R)-3-Hydroxyoctanoyl-[acyl-carrier protein] ⇌ NADPH + 3-oxooctanoyl-acp + H+  (cytosol)
   Genes: peg_981 or peg_844 or peg_1952 or peg_995 or peg_2171

6. acetyl-CoA:[acyl-carrier-protein] S-acetyltransferase (rxn05349), EC 2.3.1.179, 2.3.1.180, 2.3.1.38
   Acetyl-CoA + ACP ⇌ Acetyl-ACP + CoA  (cytosol)
   Genes: peg_1250

7. Acyl-[acyl-carrier-protein]:malonyl-[acyl-carrier-protein] (rxn05347), EC 2.3.1.179, 2.3.1.180, 2.3.1.41
   Malonyl-acyl-carrierprotein- + Acetyl-ACP + H+ → Acetoacetyl-ACP + CO2 + ACP  (cytosol)
   Genes: peg_1250 or peg_107 or peg_885 or peg_886

8. (3R)-3-Hydroxybutanoyl-[acyl-carrier protein]:NADP+ oxidoreductase (rxn05339), EC 1.1.1.100, 2.3.1.85, 2.3.1.86
   (R)-3-Hydroxybutanoyl-[acyl-carrier protein] + NADP ⇌ Acetoacetyl-ACP + NADPH + H+  (cytosol)
   Genes: peg_981 or peg_844 or peg_1952 or peg_995 or peg_2171

9. Octanoyl-[acyl-carrier protein]:malonyl-[acyl-carrier-protein] (rxn05343), EC 2.3.1.179, 2.3.1.180, 2.3.1.41
   Octanoyl-ACP + Malonyl-acyl-carrierprotein- + H+ → CO2 + ACP + 3-oxodecanoyl-acp  (cytosol)
   Genes: peg_1250 or peg_107 or peg_885 or peg_886

10. (3R)-3-Hydroxydecanoyl-[acyl-carrier-protein]:NADP+ oxidoreductase (rxn05338), EC 1.1.1.100, 2.3.1.85, 2.3.1.86
   (R)-3-Hydroxydecanoyl-[acyl-carrier protein] + NADP ⇌ NADPH + H+ + 3-oxodecanoyl-acp  (cytosol)
   Genes: peg_981 or peg_844 or peg_1952 or peg_995 or peg_2171

11. Tetradecanoyl-[acyl-carrier protein]:malonyl-[acyl-carrier-protein] (rxn05344), EC 2.3.1.179, 2.3.1.180, 2.3.1.41
   Myristoyl-ACP + Malonyl-acyl-carrierprotein- + H+ → 3-oxohexadecanoyl-acp + CO2 + ACP  (cytosol)
   Genes: peg_1250 or peg_107 or peg_885 or peg_886

12. (3R)-3-Hydroxypalmitoyl-[acyl-carrier-protein]:NADP+ oxidoreductase (rxn05336), EC 1.1.1.100, 2.3.1.85, 2.3.1.86
   NADP + R-3-hydroxypalmitoyl-acyl-carrierprotein- ⇌ 3-oxohexadecanoyl-acp + NADPH + H+  (cytosol)
   Genes: peg_981 or peg_844 or peg_1952 or peg_995 or peg_2171

13. dodecanoyl-[acyl-carrier-protein]:malonyl-[acyl-carrier-protein] (rxn05345), EC 2.3.1.179, 2.3.1.180, 2.3.1.41
   Malonyl-acyl-carrierprotein- + Dodecanoyl-ACP + H+ → 3-oxotetradecanoyl-acp + CO2 + ACP  (cytosol)
   Genes: peg_1250 or peg_107 or peg_885 or peg_886

14. (3R)-3-Hydroxytetradecanoyl-[acyl-carrier-protein]:NADP+ (rxn05342), EC 1.1.1.100, 2.3.1.85, 2.3.1.86
   NADP + HMA ⇌ NADPH + 3-oxotetradecanoyl-acp + H+  (cytosol)
   Genes: peg_981 or peg_844 or peg_1952 or peg_995 or peg_2171

15. butyryl-[acyl-carrier protein]:malonyl-[acyl-carrier-protein] (rxn05346), EC 2.3.1.179, 2.3.1.180, 2.3.1.41
   Butyryl-ACP + Malonyl-acyl-carrierprotein- + H+ → CO2 + 3-Oxohexanoyl-[acp] + ACP  (cytosol)
   Genes: peg_1250 or peg_107 or peg_885 or peg_886

16. (3R)-3-Hydroxyhexanoyl-[acyl-carrier-protein]:NADP+ oxidoreductase (rxn05337), EC 1.1.1.100, 2.3.1.85, 2.3.1.86
   NADP + D-3-Hydroxyhexanoyl-[acp] ⇌ NADPH + 3-Oxohexanoyl-[acp] + H+  (cytosol)
   Genes: peg_981 or peg_844 or peg_1952 or peg_995 or peg_2171

17. Decanoyl-[acyl-carrier protein]:malonyl-[acyl-carrier-protein] (rxn05348), EC 2.3.1.179, 2.3.1.180, 2.3.1.41
   Malonyl-acyl-carrierprotein- + H+ + Decanoyl-ACP → 3-oxododecanoyl-acp + CO2 + ACP  (cytosol)
   Genes: peg_1250 or peg_107 or peg_885 or peg_886

18. (3R)-3-Hydroxydodecanoyl-[acyl-carrier-protein]:NADP+ oxidoreductase (rxn05340), EC 1.1.1.100, 2.3.1.85, 2.3.1.86
   NADP + D-3-Hydroxydodecanoyl-[acp] ⇌ NADPH + 3-oxododecanoyl-acp + H+  (cytosol)
   Genes: peg_981 or peg_844 or peg_1952 or peg_995 or peg_2171

19. (3R)-3-Hydroxybutanoyl-[acyl-carrier-protein] hydro-lyase (rxn05329), EC 4.2.1.58
   (R)-3-Hydroxybutanoyl-[acyl-carrier protein] ⇌ H2O + But-2-enoyl-[acyl-carrier protein]  (cytosol)
   Genes: peg_2056

20. Butyryl-[acyl-carrier protein]:malonyl-CoA (rxn05322), EC 1.3.1.9, 2.3.1.86
   NADH + H+ + But-2-enoyl-[acyl-carrier protein] → Butyryl-ACP + NAD  (cytosol)
   Genes: peg_534

21. (3R)-3-Hydroxybutanoyl-[acyl-carrier-protein] hydro-lyase (rxn05331), EC 2.3.1.85, 2.3.1.86, 4.2.1.58
   D-3-Hydroxydodecanoyl-[acp] ⇌ H2O + (2E)-Dodecenoyl-[acp]  (cytosol)
   Genes: peg_2056

22. Dodecanoyl-[acyl-carrier protein]:malonyl-CoA (rxn05324), EC 1.3.1.9, 2.3.1.86
   NADH + (2E)-Dodecenoyl-[acp] + H+ → Dodecanoyl-ACP + NAD  (cytosol)
   Genes: peg_534

23. (3R)-3-Hydroxypalmitoyl-[acyl-carrier-protein] hydro-lyase (rxn05332), EC 2.3.1.85, 2.3.1.86, 4.2.1.61
   R-3-hydroxypalmitoyl-acyl-carrierprotein- ⇌ (2E)-Hexadecenoyl-[acp] + H2O  (cytosol)
   Genes: peg_2056

24. Hexadecanoyl-[acyl-carrier protein]:malonyl-CoA (rxn05328), EC 1.3.1.9, 2.3.1.86
   (2E)-Hexadecenoyl-[acp] + NADH + H+ → hexadecanoyl-acp + NAD  (cytosol)
   Genes: peg_534

25. (3R)-3-Hydroxybutanoyl-[acyl-carrier-protein] hydro-lyase (rxn05333), EC 2.3.1.85, 2.3.1.86, 4.2.1.58
   (R)-3-Hydroxydecanoyl-[acyl-carrier protein] ⇌ (2E)-Decenoyl-[acp] + H2O  (cytosol)
   Genes: peg_2056

26. Decanoyl-[acyl-carrier protein]:malonyl-CoA (rxn05327), EC 1.3.1.9, 2.3.1.86
   (2E)-Decenoyl-[acp] + NADH + H+ → NAD + Decanoyl-ACP  (cytosol)
   Genes: peg_534

27. (3R)-3-Hydroxybutanoyl-[acyl-carrier-protein] hydro-lyase (rxn05334), EC 2.3.1.85, 2.3.1.86, 4.2.1.58
   (R)-3-Hydroxyoctanoyl-[acyl-carrier protein] ⇌ H2O + (2E)-Octenoyl-[acp]  (cytosol)
   Genes: peg_2056

28. Octanoyl-[acyl-carrier protein]:malonyl-CoA (rxn05325), EC 1.3.1.9, 2.3.1.86
   NADH + H+ + (2E)-Octenoyl-[acp] → Octanoyl-ACP + NAD  (cytosol)
   Genes: peg_534

29. (3R)-3-Hydroxybutanoyl-[acyl-carrier-protein] hydro-lyase (rxn05330), EC 2.3.1.85, 2.3.1.86, 4.2.1.58
   D-3-Hydroxyhexanoyl-[acp] ⇌ H2O + (2E)-Hexenoyl-[acp]  (cytosol)
   Genes: peg_2056

30. Hexanoyl-[acyl-carrier protein]:malonyl-CoA (rxn05326), EC 1.3.1.9, 2.3.1.86
   NADH + H+ + (2E)-Hexenoyl-[acp] → Hexanoyl-ACP + NAD  (cytosol)
   Genes: peg_534

31. (3R)-3-Hydroxypalmitoyl-[acyl-carrier-protein] hydro-lyase (rxn05335), EC 2.3.1.85, 2.3.1.86, 4.2.1.59
   HMA ⇌ H2O + (2E)-Tetradecenoyl-[acp]  (cytosol)
   Genes: peg_2056

32. Tetradecanoyl-[acyl-carrier protein]:malonyl-CoA (rxn05323), EC 1.3.1.9, 2.3.1.86
   NADH + (2E)-Tetradecenoyl-[acp] + H+ → Myristoyl-ACP + NAD  (cytosol)
   Genes: peg_534